Pentose phosphate pathway in Escherichia coli 2731150
Subsystem of AGORA2 Escherichia coli 2731150, a genome-scale metabolic model of Escherichia coli 2731150, version 2.01. It holds 29 reactions and 39 genes.

1. 5-dehydro-D-gluconate reductase (5DGLCNR), EC 1.1.1.69
   5-Dehydro-D-gluconate + H+ + NADPH <-> D-gluconate + NADP+  (cytosol)
   MetaNetX MNXR7181

2. gluconokinase (GNK), EC 2.7.1.12
   ATP + D-gluconate -> 6-Phospho-D-gluconate + ADP + H+  (cytosol)
   Genes: (WP_000108330.1 or EC2731150_RS21390) or (EC2731150_RS21390 or WP_000108330.1)
   Rhea 19436; KEGG R01737; MetaNetX MNXR100390

3. 6-phosphogluconate dehydratase (EDD), EC 4.2.1.12
   6-Phospho-D-gluconate -> 2-Dehydro-3-deoxy-D-gluconate 6-phosphate + H2O  (cytosol)
   Genes: 1116007.3.2491_2.peg
   MetaNetX MNXR1874

4. 2-dehydro-3-deoxy-phosphogluconate aldolase (EDA), EC 4.1.2.14
   2-Dehydro-3-deoxy-D-gluconate 6-phosphate -> Glyceraldehyde 3-phosphate + Pyruvate  (cytosol)

5. 2-Deoxy-D-ribose-5-phosphate acetaldehyde-lyase (DRPAr), EC 4.1.2.4
   2-deoxy-D-ribose 5-phosphate(2-) <-> Acetaldehyde + Glyceraldehyde 3-phosphate  (cytosol)
   Genes: EC2731150_RS26715
   MetaNetX MNXR50871

6. Transaldolase (TALA), EC 2.2.1.2
   Glyceraldehyde 3-phosphate + Sedoheptulose 7-phosphate <-> D-Erythrose 4-phosphate + D-Fructose 6-phosphate  (cytosol)
   Genes: 1116007.3.3180_41.peg or 1116007.3.381_41.peg
   KEGG R01827; MetaNetX MNXR104715

7. Sedoheptulose 1,7-bisphosphate D-glyceraldehyde-3-phosphate-lyase (FBA3), EC 4.1.2.13
   Sedoheptulose 1,7-bisphosphate <-> Dihydroxyacetone phosphate + D-Erythrose 4-phosphate  (cytosol)
   Genes: EC2731150_RS18260 or EC2731150_RS13915 or WP_000440781.1
   MetaNetX MNXR2186

8. Transketolase (TKT2), EC 2.2.1.1
   D-Erythrose 4-phosphate + D-xylulose 5-phosphate(2-) <-> D-Fructose 6-phosphate + Glyceraldehyde 3-phosphate  (cytosol)
   Genes: 1116007.3.3181_42.peg or 1116007.3.3649_42.peg
   KEGG R01830; MetaNetX MNXR104869

9. D-xylulose-5-phosphate:thiamin diphosphate glycolaldehydetransferase (TDPGAT)
   H+ + Thiamine diphosphate + D-xylulose 5-phosphate(2-) <-> alpha,beta-Dihydroxyethyl-ThDP + Glyceraldehyde 3-phosphate  (cytosol)
   Genes: WP_000006797.1

10. Transketolase (TKT1), EC 2.2.1.1
   alpha-D-Ribose 5-phosphate + D-xylulose 5-phosphate(2-) <-> Glyceraldehyde 3-phosphate + Sedoheptulose 7-phosphate  (cytosol)
   Genes: 1116007.3.3181_42.peg or 1116007.3.3649_42.peg
   MetaNetX MNXR104868

11. ATPSedoheptulose 7-phosphate 1-phosphotransferase (PFK_3), EC 2.7.1.11
   ATP + Sedoheptulose 7-phosphate -> ADP + H+ + Sedoheptulose 1,7-bisphosphate  (cytosol)
   Genes: EC2731150_RS24230
   MetaNetX MNXR4174

12. Phosphogluconate Dehydrogenase (GND), EC 1.1.1.351, 1.1.1.44
   6-Phospho-D-gluconate + NADP+ -> CO2 + NADPH + D-ribulose 5-phosphate(2-)  (cytosol)
   Genes: 1116007.3.2649_18.peg
   Rhea 10119; KEGG R01528; MetaNetX MNXR100389

13. Ribulose 5-Phosphate 3-Epimerase (RPE), EC 5.1.3.1
   D-ribulose 5-phosphate(2-) <-> D-xylulose 5-phosphate(2-)  (cytosol)
   Genes: (WP_000816280.1 or EC2731150_RS21140) or (EC2731150_RS01755 or EC2731150_RS13435 or WP_001100809.1 or WP_001100778.1)
   KEGG R01529; MetaNetX MNXR104083

14. Ribose-5-Phosphate Isomerase (RPI), EC 5.3.1.6
   alpha-D-Ribose 5-phosphate <-> D-ribulose 5-phosphate(2-)  (cytosol)
   MetaNetX MNXR104084

15. Deoxyribokinase (DRBK), EC 2.7.1.15
   ATP + 2-deoxy-D-ribose -> 2-deoxy-D-ribose 5-phosphate(2-) + ADP + H+  (cytosol)
   Genes: EC2731150_RS23285 or WP_000350265.1 or EC2731150_RS01085 or WP_001735943.1 or WP_001300603.1
   Rhea 30874; KEGG R02750; MetaNetX MNXR97781

16. 2-Deoxy-D-Ribose 1-Phosphate 1, 5-Phosphomutase Ec:5.4.2.7 (r0570)
   2-Deoxy-D-ribose 1-phosphate <-> 2-deoxy-D-ribose 5-phosphate(2-)  (cytosol)
   Genes: (WP_000816480.1 or EC2731150_RS26725) or EC2731150_RS25355
   MetaNetX MNXR4396

17. beta-D-Glucose-6-phosphateNADP+ 1-oxoreductase (G6PBDH), EC 1.1.1.49
   beta-D-glucose 6-phosphate + NADP+ <-> 6-phospho-D-glucono-1,5-lactone + H+ + NADPH  (cytosol)
   Genes: 1116007.3.2492_46.peg
   MetaNetX MNXR2456

18. 6-Phosphogluconolactonase (PGL), EC 3.1.1.31
   6-phospho-D-glucono-1,5-lactone + H2O -> 6-Phospho-D-gluconate + H+  (cytosol)
   Genes: 1116007.3.1190_32.peg
   Rhea 12559; KEGG R02035; MetaNetX MNXR102539

19. glucose 6-phosphate dehydrogenase (G6PDH2)
   D-Glucose 6-phosphate + NADP+ -> 6-phospho-D-glucono-1,5-lactone + H+ + NADPH  (cytosol)
   Genes: 1116007.3.2492_46.peg

20. Glucose dehydrogenase (ubiquinone-8 as acceptor), periplasmatic (GLCDepp)
   D-glucose [periplasm] + H2O [periplasm] + Ubiquinone-8 [cytosol] -> D-gluconate [periplasm] + H+ [periplasm] + Ubiquinol-8 [cytosol]

21. D-glucose:ubiquinone oxidoreductase (GLUORi)
   D-glucose + Ubiquinone-8 -> Gluconolactone + Ubiquinol-8  (cytosol)
   Genes: WP_001306211.1

22. ATP:Sedoheptulose 1-Phosphotransferase (HMR_9800), EC 2.7.1.3
   Sedoheptulose + ATP <-> Sedoheptulose 1-phosphate + ADP + H+  (cytosol)
   Genes: EC2731150_RS00935
   KEGG R03819

23. L-idonate 5-dehydrogenase (IDOND), EC 1.1.1.264
   5-Dehydro-D-gluconate + H+ + NADH <-> L-Idonate + NAD+  (cytosol)
   MetaNetX MNXR21918

24. Phosphopentomutase (PPM), EC 5.4.2.-, 5.4.2.2, 5.4.2.7
   alpha-D-Ribose 1-phosphate <-> alpha-D-Ribose 5-phosphate  (cytosol)
   Genes: (EC2731150_RS26725 or WP_000816480.1) or EC2731150_RS25355
   MetaNetX MNXR103115

25. Phosphoribosylpyrophosphate Synthetase (PRPPS), EC 2.7.6.1
   ATP + alpha-D-Ribose 5-phosphate <-> AMP + H+ + 5-Phospho-alpha-D-ribose 1-diphosphate  (cytosol)
   Genes: WP_001298109.1 or EC2731150_RS08865
   MetaNetX MNXR103215

26. Ribokinase (RBK), EC 2.7.1.15
   ATP + D-ribose -> ADP + H+ + alpha-D-Ribose 5-phosphate  (cytosol)
   Genes: WP_001300603.1 or WP_001735943.1 or EC2731150_RS01085 or WP_000350265.1 or EC2731150_RS23285
   MetaNetX MNXR103431

27. D-Ribulokinase (RBK_D), EC 2.7.1.47
   ATP + D-ribulose -> ADP + H+ + D-ribulose 5-phosphate(2-)  (cytosol)
   Genes: (WP_001734811.1 or EC2731150_RS02215) or (WP_001195568.1 or EC2731150_RS13950)

28. L-ribulokinase (L-ribulose) (RBK_L1), EC 2.7.1.16
   ATP + L-Ribulose -> ADP + H+ + L-Ribulose 5-phosphate  (cytosol)
   Genes: EC2731150_RS02215 or WP_001734811.1
   MetaNetX MNXR5448

29. Xylulokinase (XYLK), EC 2.7.1.17
   ATP + D-xylulose -> ADP + H+ + D-xylulose 5-phosphate(2-)  (cytosol)
   Genes: EC2731150_RS22225
   KEGG R01639; MetaNetX MNXR105255